Path2Models BMID000000141143: Glycerophospholipid metabolism
Organism: Salmonella typhimurium (strain LT2 / SGSC1412 / ATCC 700720)
30 reactions and 46 genes.
The model assigns no subsystems; reactions are grouped by the KEGG pathway of their KEGG reaction, so a group may be only a fragment of its pathway. Arrows are two-way because the pipeline did not curate directions.

reaction | equation | compartment | EC | gene rule | PMID
MNXR58187_i: CDP-diacylglycerol:L-serine 3-phosphatidyltransferase | H(+) + CMP + 3-sn-phosphatidyl-L-serine ⇌ a CDP-diacylglycerol + L-serine | intracellular | 2.7.8.8 | pssA or MetaCyc_GH9O_322_MONOMER | -
MNXR5890_i: CTP:phosphatidate cytidyltransferase | H(+) + diphosphate(3-) + a CDP-diacylglycerol ⇌ H(+) + a 1,2-diacylglycerol-3-phosphate + CTP(3-) | intracellular | 2.7.7.41 | cdsA or MetaCyc_GH9O_284_MONOMER | -
MNXR7806_i: acyl-CoA:1-acyl-sn-glycerol-3-phosphate 2-O-acyltransferase | a 1,2-diacylglycerol-3-phosphate + CoA ⇌ 1-acyl-sn-glycerol 3-phosphate + acyl-CoA | intracellular | 2.3.1.51 | plsC or MetaCyc_GH9O_3953_MONOMER | -
MNXR6027_i: acyl-CoA:sn-glycerol-3-phosphate 1-O-acyltransferase | CoA + 1-acyl-sn-glycerol 3-phosphate ⇌ acyl-CoA + sn-glycerol 3-phosphate(2-) | intracellular | 2.3.1.15 | plsX or ygiH or plsB or MetaCyc_GH9O_3992_MONOMER or MetaCyc_GH9O_5207_MONOMER | -
MNXR2803_i: sn-Glycero-3-phosphoethanolamine glycerophosphohydrolase | H2O + sn-glycero-3-phosphoethanolamine zwitterion ⇌ H(+) + ethanolamine + sn-glycerol 3-phosphate(2-) | intracellular | 3.1.4.2, 3.1.4.46 | glpQ or ugpQ | -
MNXR1921_i: ethanolamine ammonia-lyase (acetaldehyde-forming) | NH4(+) + acetaldehyde ⇌ ethanolamine | intracellular | 4.3.1.7 | eutC or eutB or eutA or MetaCyc_GH9O_494_MONOMER | -
MNXR57369_i: L-1-phosphatidylethanolamine:L-serine phosphatidyltransferase | ethanolamine + 3-sn-phosphatidyl-L-serine ⇌ sn-glycero-3-phosphoethanolamine zwitterion + L-serine | intracellular | 2.7.8.29 | psd | -
MNXR56216_i: Phosphatidylethanolamine 2-acylhydrolase | H2O + sn-glycero-3-phosphoethanolamine zwitterion ⇌ H(+) + fatty acid anion + 1-acyl-sn-glycero-3-phosphoethanolamine | intracellular | 3.1.1.4 | pldA or MetaCyc_GH9O_4900_MONOMER | -
MNXR56256_i: Phosphatidylcholine 1-acylhydrolase | H(+) + 2-acylglycerophosphocholine + fatty acid anion ⇌ H(+) + a 1,2-diacyl-sn-glycero-3-phosphocholine + H2O | intracellular | 3.1.1.32 | pldA | -
MNXR59236_i: Phosphatidylcholine 2-acylhydrolase | H(+) + fatty acid anion + 1-acylglycerophosphocholine ⇌ H(+) + a 1,2-diacyl-sn-glycero-3-phosphocholine + H2O | intracellular | 3.1.1.4 | pldA or MetaCyc_GH9O_4900_MONOMER | -
MNXR59587_i: Phosphatidylserine 1-acylhydrolase | H2O + 3-sn-phosphatidyl-L-serine ⇌ 2-acyl-sn-glycero-3-phosphoserine + fatty acid anion | intracellular | 3.1.1.32 | pldA | -
MNXR56235_i: Phosphatidylethanolamine 1-acylhydrolase | H2O + sn-glycero-3-phosphoethanolamine zwitterion ⇌ H(+) + fatty acid anion + 2-acyl-sn-glycero-3-phosphoethanolamine | intracellular | 3.1.1.32 | pldA | -
MNXR56242_i: 1-Acyl-sn-glycero-3-phosphoethanolamine aldehydohydrolase | H2O + 1-acyl-sn-glycero-3-phosphoethanolamine ⇌ H(+) + sn-glycero-3-phosphoethanolamine zwitterion + fatty acid anion | intracellular | 3.1.1.5 | pldB | -
MNXR5602_i: L-2-Lysophosphatidylethanolamine aldehydohydrolase | H2O + 2-acyl-sn-glycero-3-phosphoethanolamine ⇌ sn-glycero-3-phosphoethanolamine zwitterion + fatty acid anion | intracellular | 3.1.1.5 | pldB | -
MNXR56382_i: R02744 | H2O + 2-acylglycerophosphocholine ⇌ H(+) + L-alpha-glycerophosphocholine + fatty acid anion | intracellular | 3.1.1.5 | pldB or MetaCyc_GH9O_4904_MONOMER | -
MNXR54747_i: 1-Acyl-sn-glycero-3-phosphocholine acylhydrolase | H2O + 1-acylglycerophosphocholine ⇌ L-alpha-glycerophosphocholine + fatty acid anion | intracellular | 3.1.1.4, 3.1.1.5 | pldB | -
MNXR2802_i: sn-Glycero-3-phosphocholine glycerophosphohydrolase | H2O + L-alpha-glycerophosphocholine ⇌ H(+) + sn-glycerol 3-phosphate(2-) + choline | intracellular | 3.1.4.2, 3.1.4.46 | glpQ or ugpQ | -
MNXR2438_i: sn-Glycerol-3-phosphate:NAD+ 2-oxidoreductase | H(+) + NADH(2-) + glycerone phosphate ⇌ sn-glycerol 3-phosphate(2-) + NAD(+) | intracellular | 1.1.1.261, 1.1.1.8, 1.1.1.94 | gpsA | -
MNXR2439_i: sn-Glycerol-3-phosphate:NADP+ 2-oxidoreductase | H(+) + NADPH + glycerone phosphate ⇌ NADP(+) + sn-glycerol 3-phosphate(2-) | intracellular | 1.1.1.261, 1.1.1.94 | gpsA or MetaCyc_GH9O_4370_MONOMER or MetaCyc_GH9O_4586_MONOMER | -
MNXR55514_i: sn-Glycerol-3-phosphate:(acceptor) 2-oxidoreductase | H(+) + sn-glycerol 3-phosphate(2-) + FAD ⇌ H(+) + FADH2 + glycerone phosphate | intracellular | 1.1.5.3, 1.1.99.5 | glpA or glpB or glpC or glpD | -
MNXR56093_i: Phosphatidylglycerophosphate phosphohydrolase | H2O + 3-(3-sn-phosphatidyl)-sn-glycerol 1-phosphate ⇌ sn-glycerol 3-phosphate(2-) + phosphate | intracellular | 3.1.3.27 | pgpA or pgpB or MetaCyc_GH9O_1538_MONOMER or MetaCyc_GH9O_3156_MONOMER | -
MNXR1099_i: CDP-diacylglycerol:sn-glycerol-3-phosphate 3-phosphatidyltransferase | H(+) + CMP + 3-(3-sn-phosphatidyl)-sn-glycerol 1-phosphate ⇌ a CDP-diacylglycerol + sn-glycerol 3-phosphate(2-) | intracellular | 2.7.8.5 | pgsA or MetaCyc_GH9O_1209_MONOMER | -
MNXR6664_i: CDP-diacylglycerol phosphatidylhydrolase | H2O + a CDP-diacylglycerol ⇌ 2 H(+) + a 1,2-diacylglycerol-3-phosphate + CMP | intracellular | 3.6.1.26 | ushB or MetaCyc_GH9O_5027_MONOMER | -
MNXR1417_i: ATP:1,2-diacylglycerol 3-phosphotransferase | H(+) + a 1,2-diacylglycerol-3-phosphate + ADP ⇌ ATP + 1,2-diacyl-sn-glycerol | intracellular | 2.7.1.107 | dgkA or MetaCyc_GH9O_5208_MONOMER | -
MNXR4097_i: 1,2-diacyl-sn-glycerol 3-phosphate phosphohydrolase | 1,2-diacyl-sn-glycerol + phosphate ⇌ a 1,2-diacylglycerol-3-phosphate + H2O | intracellular | 3.1.3.4, 3.1.3.81 | dgkA | -
MNXR61271_i: CTP:1,2-diacyl-sn-glycerol 3-phosphotransferase | H(+) + a 1,2-diacylglycerol-3-phosphate + CDP ⇌ 1,2-diacyl-sn-glycerol + CTP(3-) | intracellular | 2.7.1.174 | dgkA | -
MNXR59314_i: CDP-diacylglycerol:phosphatidylglycerol 3-phosphatidyltransferase | H(+) + CMP + a cardiolipin ⇌ a CDP-diacylglycerol + sn-glycerol 3-phosphate(2-) | intracellular | 2.7.8.-, 2.7.8.5 | ybhO or cls or MetaCyc_GH9O_1502_MONOMER | -
MNXR56282_i: R07390 | alditol + a cardiolipin ⇌ 2 sn-glycerol 3-phosphate(2-) | intracellular | 2.7.8.- | ybhO or cls or MetaCyc_GH9O_1502_MONOMER or MetaCyc_GH9O_2701_MONOMER | -
MNXR56304_i: Phsophatidyl-L-serine carboxy-lyase | H(+) + 3-sn-phosphatidyl-L-serine ⇌ CO(2) + sn-glycero-3-phosphoethanolamine zwitterion | intracellular | 4.1.1.65 | psd or MetaCyc_GH9O_5470_MONOMER | -
MNXR59726_i: 2-Acyl-sn-glycero-3-phosphoethanolamine O-acyltransferase | 2-acyl-sn-glycero-3-phosphoethanolamine + acyl-[acyl-carrier protein] ⇌ sn-glycero-3-phosphoethanolamine zwitterion + holo-[acyl-carrier protein] | intracellular | 2.3.1.40 | aas or MetaCyc_GH9O_3736_MONOMER | -

Genes: pssA, MetaCyc_GH9O_322_MONOMER, plsC, MetaCyc_GH9O_3953_MONOMER, plsX, ygiH, plsB, MetaCyc_GH9O_3992_MONOMER, MetaCyc_GH9O_5207_MONOMER, dgkA, MetaCyc_GH9O_5208_MONOMER, pldA, MetaCyc_GH9O_4900_MONOMER, glpQ, ugpQ, gpsA, MetaCyc_GH9O_4370_MONOMER, MetaCyc_GH9O_4586_MONOMER, glpA, glpB, glpC, glpD, eutC, eutB, eutA, MetaCyc_GH9O_494_MONOMER, pgpA, pgpB, MetaCyc_GH9O_1538_MONOMER, MetaCyc_GH9O_3156_MONOMER, pldB, cdsA, MetaCyc_GH9O_284_MONOMER, MetaCyc_GH9O_4904_MONOMER, psd, MetaCyc_GH9O_5470_MONOMER, aas, MetaCyc_GH9O_3736_MONOMER, ushB, MetaCyc_GH9O_5027_MONOMER, pgsA, MetaCyc_GH9O_1209_MONOMER, ybhO, cls, MetaCyc_GH9O_1502_MONOMER, MetaCyc_GH9O_2701_MONOMER